O_786 (SysBioChalmers/EnzymeConstrained_humanModels): Chondroitin sulfate degradation
Organism: Homo sapiens
40 reactions and 13 genes.

1. HMR_7501
   chondroitin sulfate A (GalNAc4S-GlcA) proteoglycan + H2O => [protein]-L-serine + chondroitin sulfate A (GalNAc4S-GlcA), free chain  (lysosome)

2. HMR_7502, EC 3.1.6.12
   chondroitin sulfate A (GalNAc4S-GlcA), free chain + H2O => chondroitin sulfate A (GalNAc4S-GlcA), degradation product 1 + H+ + sulfate  (lysosome)
   Genes: ARSB

3. HMR_7504, EC 3.2.1.52
   chondroitin sulfate A (GalNAc4S-GlcA), degradation product 1 + H2O => chondroitin sulfate A (GalNAc4S-GlcA), degradation product 2 + N-acetylgalactosamine  (lysosome)
   Genes: HEXB or HEXD or HEXA

4. HMR_7505, EC 3.2.1.31
   chondroitin sulfate A (GalNAc4S-GlcA), degradation product 2 + H2O => chondroitin sulfate A (GalNAc4S-GlcA), degradation product 3 + glucuronate  (lysosome)
   Genes: GUSB

5. HMR_7506, EC 3.1.6.12
   chondroitin sulfate A (GalNAc4S-GlcA), degradation product 3 + H2O => chondroitin sulfate A (GalNAc4S-GlcA), degradation product 4 + H+ + sulfate  (lysosome)
   Genes: ARSB

6. HMR_7507, EC 3.2.1.35, 3.2.1.52
   chondroitin sulfate A (GalNAc4S-GlcA), degradation product 4 + H2O => chondroitin sulfate A (GalNAc4S-GlcA), degradation product 5 + N-acetylgalactosamine  (lysosome)
   Genes: HEXB or HYAL2 or HEXD or HYAL3 or HEXA

7. HMR_7503, EC 3.2.1.35, 3.2.1.52
   chondroitin sulfate A (GalNAc4S-GlcA), free chain + 2 H2O => chondroitin sulfate A (GalNAc4S-GlcA), degradation product 2 + H+ + N-acetylgalactosamine + sulfate  (lysosome)
   Genes: HEXB or HYAL2 or HEXD or HYAL3 or HEXA

8. HMR_7513
   chondroitin sulfate B - dermatan sulfate (IdoA2S-GalNAc4S) proteoglycan + H2O => [protein]-L-serine + chondroitin sulfate B - dermatan sulfate (IdoA2S-GalNAc4S), free chain  (lysosome)

9. HMR_7514, EC 3.1.6.12
   chondroitin sulfate B - dermatan sulfate (IdoA2S-GalNAc4S), free chain + H2O => chondroitin sulfate B - dermatan sulfate (IdoA2S-GalNAc4S), degradation product 1 + H+ + sulfate  (lysosome)
   Genes: ARSB

10. HMR_7516, EC 3.2.1.52
   chondroitin sulfate B - dermatan sulfate (IdoA2S-GalNAc4S), degradation product 1 + H2O => chondroitin sulfate B - dermatan sulfate (IdoA2S-GalNAc4S), degradation product 2 + N-acetylgalactosamine  (lysosome)
   Genes: HEXB or HEXD or HEXA

11. HMR_7517, EC 3.1.6.13
   chondroitin sulfate B - dermatan sulfate (IdoA2S-GalNAc4S), degradation product 2 + H2O => chondroitin sulfate B - dermatan sulfate (IdoA2S-GalNAc4S), degradation product 3 + H+ + sulfate  (lysosome)
   Genes: IDS

12. HMR_7518, EC 3.2.1.76
   chondroitin sulfate B - dermatan sulfate (IdoA2S-GalNAc4S), degradation product 3 + H2O => chondroitin sulfate A (GalNAc4S-GlcA), degradation product 3 + L-iduronic acid  (lysosome)
   Genes: IDUA

13. HMR_7515, EC 3.2.1.35, 3.2.1.52
   chondroitin sulfate B - dermatan sulfate (IdoA2S-GalNAc4S), free chain + 2 H2O => chondroitin sulfate B - dermatan sulfate (IdoA2S-GalNAc4S), degradation product 2 + H+ + N-acetylgalactosamine + sulfate  (lysosome)
   Genes: HEXB or HYAL2 or HEXD or HYAL3 or HEXA

14. HMR_7525
   chondroitin sulfate C (GalNAc6S-GlcA) proteoglycan + H2O => [protein]-L-serine + chondroitin sulfate C (GalNAc6S-GlcA), free chain  (lysosome)

15. HMR_7526, EC 3.1.6.4, 3.2.1.18, 3.2.1.23, 3.4.16.5
   chondroitin sulfate C (GalNAc6S-GlcA), free chain + H2O => chondroitin sulfate C (GalNAc6S-GlcA), degradation product 1 + H+ + sulfate  (lysosome)
   Genes: CTSA and GALNS and GLB1 and NEU1

16. HMR_7528, EC 3.2.1.52
   chondroitin sulfate C (GalNAc6S-GlcA), degradation product 1 + H2O => chondroitin sulfate C (GalNAc6S-GlcA), degradation product 2 + N-acetylgalactosamine  (lysosome)
   Genes: HEXB or HEXD or HEXA

17. HMR_7529, EC 3.2.1.31
   chondroitin sulfate C (GalNAc6S-GlcA), degradation product 2 + H2O => chondroitin sulfate C (GalNAc6S-GlcA), degradation product 3 + glucuronate  (lysosome)
   Genes: GUSB

18. HMR_7530, EC 3.1.6.4, 3.2.1.18, 3.2.1.23, 3.4.16.5
   chondroitin sulfate C (GalNAc6S-GlcA), degradation product 3 + H2O => chondroitin sulfate C (GalNAc6S-GlcA), degradation product 4 + H+ + sulfate  (lysosome)
   Genes: CTSA and GALNS and GLB1 and NEU1

19. HMR_7532, EC 3.2.1.52
   chondroitin sulfate C (GalNAc6S-GlcA), degradation product 4 + H2O => chondroitin sulfate C (GalNAc6S-GlcA), degradation product 5 + N-acetylgalactosamine  (lysosome)
   Genes: HEXB or HEXD or HEXA

20. HMR_7531, EC 3.2.1.52
   chondroitin sulfate C (GalNAc6S-GlcA), degradation product 3 + 2 H2O => chondroitin sulfate C (GalNAc6S-GlcA), degradation product 5 + H+ + N-acetylgalactosamine + sulfate  (lysosome)
   Genes: HEXB or HEXD or HEXA

21. HMR_7527, EC 3.2.1.52
   chondroitin sulfate C (GalNAc6S-GlcA), free chain + 2 H2O => chondroitin sulfate C (GalNAc6S-GlcA), degradation product 2 + H+ + N-acetylgalactosamine + sulfate  (lysosome)
   Genes: HEXB or HEXD or HEXA

22. HMR_7541
   chondroitin sulfate D (GlcNAc6S-GlcA2S) proteoglycan + H2O => [protein]-L-serine + chondroitin sulfate D (GlcNAc6S-GlcA2S), free chain  (lysosome)

23. HMR_7542, EC 3.1.6.4, 3.2.1.18, 3.2.1.23, 3.4.16.5
   chondroitin sulfate D (GlcNAc6S-GlcA2S), free chain + H2O => chondroitin sulfate D (GlcNAc6S-GlcA2S), degradation product 1 + H+ + sulfate  (lysosome)
   Genes: CTSA and GALNS and GLB1 and NEU1

24. HMR_7544, EC 3.2.1.52
   chondroitin sulfate D (GlcNAc6S-GlcA2S), degradation product 1 + H2O => chondroitin sulfate D (GlcNAc6S-GlcA2S), degradation product 2 + N-acetylgalactosamine  (lysosome)
   Genes: HEXB or HEXD or HEXA

25. HMR_7545
   chondroitin sulfate D (GlcNAc6S-GlcA2S), degradation product 2 + H2O => chondroitin sulfate D (GlcNAc6S-GlcA2S), degradation product 3 + H+ + sulfate  (lysosome)

26. HMR_7546, EC 3.2.1.31
   chondroitin sulfate D (GlcNAc6S-GlcA2S), degradation product 3 + H2O => chondroitin sulfate D (GlcNAc6S-GlcA2S), degradation product 4 + glucuronate  (lysosome)
   Genes: GUSB

27. HMR_7547, EC 3.1.6.4, 3.2.1.18, 3.2.1.23, 3.4.16.5
   chondroitin sulfate D (GlcNAc6S-GlcA2S), degradation product 4 + H2O => chondroitin sulfate D (GlcNAc6S-GlcA2S), degradation product 5 + H+ + sulfate  (lysosome)
   Genes: CTSA and GALNS and GLB1 and NEU1

28. HMR_7549, EC 3.2.1.52
   chondroitin sulfate D (GlcNAc6S-GlcA2S), degradation product 5 + H2O => chondroitin sulfate D (GlcNAc6S-GlcA2S), degradation product 6 + N-acetylgalactosamine  (lysosome)
   Genes: HEXB or HEXD or HEXA

29. HMR_7548, EC 3.2.1.52
   chondroitin sulfate D (GlcNAc6S-GlcA2S), degradation product 4 + 2 H2O => chondroitin sulfate D (GlcNAc6S-GlcA2S), degradation product 6 + H+ + N-acetylgalactosamine + sulfate  (lysosome)
   Genes: HEXB or HEXD or HEXA

30. HMR_7543, EC 3.2.1.52
   chondroitin sulfate D (GlcNAc6S-GlcA2S), free chain + 2 H2O => chondroitin sulfate D (GlcNAc6S-GlcA2S), degradation product 2 + H+ + N-acetylgalactosamine + sulfate  (lysosome)
   Genes: HEXB or HEXD or HEXA

31. HMR_7557
   chondroitin sulfate E (GalNAc4,6diS-GlcA) proteoglycan + H2O => [protein]-L-serine + chondroitin sulfate E (GalNAc4,6diS-GlcA), free chain  (lysosome)

32. HMR_7558, EC 3.1.6.12
   chondroitin sulfate E (GalNAc4,6diS-GlcA), free chain + H2O => chondroitin sulfate E (GalNAc4,6diS-GlcA), degradation product 1 + H+ + sulfate  (lysosome)
   Genes: ARSB

33. HMR_7560, EC 3.1.6.4, 3.2.1.18, 3.2.1.23, 3.4.16.5
   chondroitin sulfate E (GalNAc4,6diS-GlcA), degradation product 1 + H2O => chondroitin sulfate E (GalNAc4,6diS-GlcA), degradation product 2 + H+ + sulfate  (lysosome)
   Genes: CTSA and GALNS and GLB1 and NEU1

34. HMR_7561, EC 3.2.1.52
   chondroitin sulfate E (GalNAc4,6diS-GlcA), degradation product 2 + H2O => chondroitin sulfate E (GalNAc4,6diS-GlcA), degradation product 3 + N-acetylgalactosamine  (lysosome)
   Genes: HEXB or HEXD or HEXA

35. HMR_7562, EC 3.2.1.31
   chondroitin sulfate E (GalNAc4,6diS-GlcA), degradation product 3 + H2O => chondroitin sulfate E (GalNAc4,6diS-GlcA), degradation product 4 + glucuronate  (lysosome)
   Genes: GUSB

36. HMR_7563, EC 3.2.1.52
   chondroitin sulfate E (GalNAc4,6diS-GlcA), degradation product 4 + 3 H2O => chondroitin sulfate E (GalNAc4,6diS-GlcA), degradation product 7 + 2 H+ + N-acetylgalactosamine + 2 sulfate  (lysosome)
   Genes: HEXB or HEXD or HEXA

37. HMR_7564, EC 3.1.6.12
   chondroitin sulfate E (GalNAc4,6diS-GlcA), degradation product 4 + H2O => chondroitin sulfate E (GalNAc4,6diS-GlcA), degradation product 5 + H+ + sulfate  (lysosome)
   Genes: ARSB

38. HMR_7565, EC 3.4.16.5, 3.2.1.35, 3.1.6.4, 3.2.1.23
   chondroitin sulfate E (GalNAc4,6diS-GlcA), degradation product 5 + H2O => chondroitin sulfate E (GalNAc4,6diS-GlcA), degradation product 6 + H+ + sulfate  (lysosome)
   Genes: CTSA or HYAL2 or GALNS or GLB1 or HYAL3

39. HMR_7566, EC 3.2.1.52
   chondroitin sulfate E (GalNAc4,6diS-GlcA), degradation product 6 + H2O => chondroitin sulfate E (GalNAc4,6diS-GlcA), degradation product 7 + N-acetylgalactosamine  (lysosome)
   Genes: HEXB or HEXD or HEXA

40. HMR_7559, EC 3.2.1.35, 3.2.1.52
   chondroitin sulfate E (GalNAc4,6diS-GlcA), free chain + 3 H2O => chondroitin sulfate E (GalNAc4,6diS-GlcA), degradation product 3 + 2 H+ + N-acetylgalactosamine + 2 sulfate  (lysosome)
   Genes: HEXB or HYAL2 or HEXD or HYAL3 or HEXA